filtered-Reactions.tbl (DriesClose/Validation-PaRMMoSaHN): UTP and CTP de novo biosynthesis
Organism: an organism or community that the file does not name
17 reactions and 3 genes.

reaction | equation | compartment | EC | gene rule | PMID
ATP:2'-deoxy-5-hydroxymethylcytidine-5'-diphosphate phosphotransferase | ATP + 2'-Deoxy-5-hydroxymethylcytidine-5'-diphosphate <=> ADP + 2'-Deoxy-5-hydroxymethylcytidine-5'-triphosphate | cytosol | 2.7.4.6 | BCPNCO_15880 | -
ATP:UDP phosphotransferase | ATP + UDP <=> ADP + UTP | cytosol | 2.7.4.6 | BCPNCO_15880 | -
UTP:ammonia ligase(ADP-forming) | NH3 + ATP + UTP => Phosphate + 2 H+ + ADP + CTP | cytosol | 6.3.4.2 | BCPNCO_14800 | -
ATP:CDP phosphotransferase | ATP + CDP <=> ADP + CTP | cytosol | 2.7.4.6 | BCPNCO_15880 | -
UTP:L-glutamine amido-ligase (ADP-forming) | H2O + ATP + L-Glutamine + UTP => Phosphate + 2 H+ + ADP + L-Glutamate + CTP | cytosol | 6.3.4.2 | BCPNCO_14800 | -
ATP:UMP phosphotransferase | H+ + ATP + UMP <=> ADP + UDP | cytosol | 2.7.4.22, 2.7.4.14, 2.7.4.5 | BCPNCO_09240 | -
ATP:GDP phosphotransferase | ATP + GDP <=> ADP + GTP | cytosol | 2.7.4.6 | BCPNCO_15880 | -
ATP:nucleoside-diphosphate phosphotransferase | ATP + NDP <=> ADP + NTP | cytosol | 2.7.4.6 | BCPNCO_15880 | -
ATP:CMP phosphotransferase | H+ + ATP + CMP => ADP + CDP | cytosol | 2.7.4.22, 2.7.4.14, 2.7.4.5 | BCPNCO_09240 | -
ATP:IDP phosphotransferase | ATP + IDP <=> ADP + ITP | cytosol | 2.7.4.6 | BCPNCO_15880 | -
ATP:dADP phosphotransferase | ATP + dADP <=> ADP + dATP | cytosol | 2.7.4.6 | BCPNCO_15880 | -
ATP:dCMP phosphotransferase | H+ + ATP + dCMP <=> ADP + dCDP | cytosol | 2.7.4.22, 2.7.4.14, 2.7.4.5 | BCPNCO_09240 | -
ATP:dCDP phosphotransferase | ATP + dCDP <=> ADP + dCTP | cytosol | 2.7.4.6 | BCPNCO_15880 | -
ATP:dGDP phosphotransferase | ATP + dGDP <=> ADP + dGTP | cytosol | 2.7.4.6 | BCPNCO_15880 | -
ATP:dTDP phosphotransferase | ATP + dTDP <=> ADP + TTP | cytosol | 2.7.4.6 | BCPNCO_15880 | -
ATP:dUDP phosphotransferase | ATP + dUDP <=> ADP + dUTP | cytosol | 2.7.4.6 | BCPNCO_15880 | -
ATP:dIDP phosphotransferase | ATP + dIDP <=> ADP + dITP | cytosol | 2.7.4.6 | BCPNCO_15880 | -

Genes: BCPNCO_15880, BCPNCO_09240, BCPNCO_14800